Path2Models BMID000000142640: Biotin metabolism
Organism: Helicobacter pylori (strain 908)
16 reactions and 10 genes.
The model assigns no subsystems; reactions are grouped by the KEGG pathway of their KEGG reaction, so a group may be only a fragment of its pathway. Arrows are two-way because the pipeline did not curate directions.

- H(+) + AMP + Holo-[carboxylase] ⇌ biotinyl-5'-AMP + Apo-[carboxylase] in the intracellular. Biotinyl-5'-AMP:apo-[carboxylase] ligase (AMP-forming) (EC 6.3.4.10, 6.3.4.11, 6.3.4.15, 6.3.4.9), encoded by hp908_1136.
- H(+) + ATP + biotin ⇌ diphosphate(3-) + biotinyl-5'-AMP in the intracellular. biotin:CoA ligase (AMP-forming) (EC 6.2.1.11, 6.3.4.10, 6.3.4.11, 6.3.4.15, 6.3.4.9), encoded by hp908_1136.
- 3 H(+) + dethiobiotin(1-) + ADP + phosphate ⇌ 7,8-diaminononanoate cation + CO(2) + ATP in the intracellular. 7,8-Diaminononanoate:carbon-dioxide cyclo-ligase (EC 6.3.3.3), encoded by hp908_0032.
- H(+) + L-alanine zwitterion + pimeloyl-CoA(5-) ⇌ 8-amino-7-oxononanoic acid zwitterion + CoA + CO(2) in the intracellular. 6-Carboxyhexanoyl-CoA:L-alanine C-carboxyhexanoyltransferase (decarboxylating) (EC 2.3.1.47), encoded by hp908_0609.
- 8-amino-7-oxononanoic acid zwitterion + S-adenosyl-L-methionine ⇌ 7,8-diaminononanoate cation + S-adenosyl-4-methylthio-2-oxobutanoate in the intracellular. S-Adenosyl-L-methionine:8-amino-7-oxononanoate aminotransferase (EC 2.6.1.62), encoded by hp908_0988.
- 8-amino-7-oxononanoic acid zwitterion + CO(2) + holo-[acyl-carrier protein] ⇌ Pimelyl-[acyl-carrier protein] + L-alanine zwitterion in the intracellular. RXN-11484.c (EC 2.3.1.47), encoded by hp908_0609.
- CO(2) + holo-[acyl-carrier protein] + 3-Ketopimeloyl-[acp] methyl ester ⇌ carboxyacetyl-[acyl-carrier protein] + Glutaryl-[acp] methyl ester in the intracellular. glutaryl-[acp]-methyl-ester:malonyl-[acyl-carrier protein] C-acyltransferase (decarboxylating) (EC 2.3.1.179, 2.3.1.41), encoded by hp908_0563.
- H(+) + NADPH + Enoylglutaryl-[acp] methyl ester ⇌ NADP(+) + Glutaryl-[acp] methyl ester in the intracellular. glutaryl-[acp]-methyl-ester:NADP+ oxidoreductase (EC 1.3.1.10), encoded by hp908_0204.
- H(+) + NADPH + 3-Ketoglutaryl-[acp] methyl ester ⇌ NADP(+) + 3-Hydroxyglutaryl-[acp] methyl ester in the intracellular. 3-hydroxyglutaryl-[acp]-methyl-ester:NADP+ oxidoreductase (EC 1.1.1.100), encoded by hp908_0565.
- H2O + Enoylglutaryl-[acp] methyl ester ⇌ 3-Hydroxyglutaryl-[acp] methyl ester in the intracellular. 3-hydroxyglutaryl-[acp]-methyl-ester hydro-lyase (EC 4.2.1.59), encoded by hp908_1377.
- H(+) + NADPH + 3-Ketopimeloyl-[acp] methyl ester ⇌ NADP(+) + 3-Hydroxypimeloyl-[acp] methyl ester in the intracellular. 3-hydroxypimeloyl-[acp]-methyl-ester:NADP+ oxidoreductase (EC 1.1.1.100), encoded by hp908_0565.
- H2O + Enoylpimeloyl-[acp] methyl ester ⇌ 3-Hydroxypimeloyl-[acp] methyl ester in the intracellular. 3-hydroxypimeloyl-[acp]-methyl-ester hydro-lyase (EC 4.2.1.59), encoded by hp908_1377.
- H(+) + NADPH + Enoylpimeloyl-[acp] methyl ester ⇌ Pimelyl-[acyl-carrier protein] methyl ester + NADP(+) in the intracellular. pimelyl-[acyl-carrier protein]-methyl-ester:NADP+ oxidoreductase (EC 1.3.1.10), encoded by hp908_0204.
- H(+) + S-adenosyl-L-homocysteine + Malonyl-[acp] methyl ester ⇌ S-adenosyl-L-methionine + carboxyacetyl-[acyl-carrier protein] in the intracellular. S-adenosyl-L-methionine:malonyl-CoA O-methyltransferase (EC 2.1.1.197), encoded by hp908_1254.
- 2 H(+) + dethiobiotin(1-) + 2 S-adenosyl-L-methionine + 2 e(-) + a sulfur acceptor ⇌ biotin + 2 5'-deoxyadenosine + 2 L-methionine zwitterion in the intracellular. dethiobiotin:sulfur sulfurtransferase (EC 2.8.1.6), encoded by hp908_1386.
- CO(2) + holo-[acyl-carrier protein] + 3-Ketoglutaryl-[acp] methyl ester ⇌ carboxyacetyl-[acyl-carrier protein] + Malonyl-[acp] methyl ester in the intracellular. malonyl-[acyl-carrier protein]-methyl-ester:malonyl-[acyl-carrier protein] C-acyltransferase (EC 2.3.1.179, 2.3.1.41), encoded by hp908_0563.

Genes: hp908_1136, hp908_1386, hp908_0032, hp908_0988, hp908_0609, hp908_1254, hp908_0565, hp908_1377, hp908_0204, hp908_0563